One subsystem of model (SysBioChalmers/EnzymeConstrained_humanModels), a genome-scale metabolic model of Homo sapiens: 12 reactions and 12 genes.

reaction | equation | compartment | EC | gene rule | PMID
Very-Long-Chain 3-Oxoacyl Coenzyme A Synthase | H+ + heptadecanoyl-CoA + malonyl-CoA => 3-oxononadecanoyl-CoA + CO2 + CoA | cytosol | 2.3.1.199 | ELOVL5 or ELOVL1 or ELOVL4 or ELOVL6 or ELOVL2 | 10479480
Very-Long-Chain 3-Oxoacyl Coenzyme A Reductase | 3-oxononadecanoyl-CoA + H+ + NADPH => 3-hydroxynonadecanoyl-CoA + NADP+ | cytosol | 1.1.1.330 | HSD17B12 | 10479480
Very-Long-Chain (3R)-3-Hydroxyacyl Coenzyme A Dehydratase | 3-hydroxynonadecanoyl-CoA => (2E)-nonadecenoyl-CoA + H2O | cytosol | 4.2.1.134 | HACD3 or HIGD2A or HACD1 or HACD4 or HACD2 | 10479480
Very-Long-Chain Enoyl Coenzyme A Reductase | (2E)-nonadecenoyl-CoA + H+ + NADPH => NADP+ + nonadecanoyl-CoA | cytosol | 1.3.1.93 | TECR | 10479480
Very-Long-Chain 3-Oxoacyl Coenzyme A Synthase | H+ + malonyl-CoA + nonadecanoyl-CoA => 3-oxoheneicosanoyl-CoA + CO2 + CoA | cytosol | 2.3.1.199 | ELOVL5 or ELOVL1 or ELOVL4 or ELOVL6 or ELOVL2 | 10479480
Very-Long-Chain 3-Oxoacyl Coenzyme A Reductase | 3-oxoheneicosanoyl-CoA + H+ + NADPH => 3-hydroxyheneicosanoyl-CoA + NADP+ | cytosol | 1.1.1.330 | HSD17B12 | 10479480
Very-Long-Chain (3R)-3-Hydroxyacyl Coenzyme A Dehydratase | 3-hydroxyheneicosanoyl-CoA => (2E)-heneicosenoyl-CoA + H2O | cytosol | 4.2.1.134 | HACD3 or HIGD2A or HACD1 or HACD4 or HACD2 | 10479480
Very-Long-Chain Enoyl Coenzyme A Reductase | (2E)-heneicosenoyl-CoA + H+ + NADPH => heneicosanoyl-CoA + NADP+ | cytosol | 1.3.1.93 | TECR | 10479480
Very-Long-Chain 3-Oxoacyl Coenzyme A Synthase | H+ + heneicosanoyl-CoA + malonyl-CoA => 3-oxotricosanoyl-CoA + CO2 + CoA | cytosol | 2.3.1.199 | ELOVL5 or ELOVL1 or ELOVL4 or ELOVL6 or ELOVL2 | 10479480
Very-Long-Chain 3-Oxoacyl Coenzyme A Reductase | 3-oxotricosanoyl-CoA + H+ + NADPH => 3-hydroxytricosanoyl-CoA + NADP+ | cytosol | 1.1.1.330 | HSD17B12 | 10479480
Very-Long-Chain (3R)-3-Hydroxyacyl Coenzyme A Dehydratase | 3-hydroxytricosanoyl-CoA => (2E)-tricosenoyl-CoA + H2O | cytosol | 4.2.1.134 | HACD3 or HIGD2A or HACD1 or HACD4 or HACD2 | 10479480
Very-Long-Chain Enoyl Coenzyme A Reductase | (2E)-tricosenoyl-CoA + H+ + NADPH => NADP+ + tricosanoyl-CoA | cytosol | 1.3.1.93 | TECR | 10479480

Subsystem: Fatty acid elongation (odd-chain)